Purine synthesis in Helicobacter pylori HPAG1
Subsystem of AGORA2 Helicobacter pylori HPAG1, a genome-scale metabolic model of Helicobacter pylori HPAG1, version 2.01. It holds 11 reactions and 6 genes.
Reactions are grouped by the subsystem they have in other AGORA2 strains.

1. adenylsuccinate lyase (ADSL1r), EC 4.3.2.2
   N6-(1,2-Dicarboxyethyl)-AMP ⇌ AMP + Fumarate  (cytoplasm)
   Genes: WP_000893840.1 or HPAG1_RS05340 or HPAG1_RS05340 or WP_000893840.1

2. adenylosuccinate lyase (ADSL2r), EC 4.3.2.2
   (S)-2-[5-Amino-1-(5-phospho-D-ribosyl)imidazole-4-carboxamido]succinate ⇌ 5-Amino-1-(5-Phospho-D-ribosyl)imidazole-4-carboxamide + Fumarate  (cytoplasm)
   Genes: WP_000893840.1 or HPAG1_RS05340 or WP_000893840.1 or HPAG1_RS05340

3. Phosphoribosylaminoimidazolecarboxamide Formyltransferase (AICART), EC 2.1.2.3
   10-Formyltetrahydrofolate + 5-Amino-1-(5-Phospho-D-ribosyl)imidazole-4-carboxamide ⇌ 5-Formamido-1-(5-phospho-D-ribosyl)imidazole-4-carboxamide + 5,6,7,8-Tetrahydrofolate  (cytoplasm)

4. IMP Cyclohydrolase (IMPC), EC 2.1.2.3, 3.5.4.10
   H2O + IMP ⇌ 5-Formamido-1-(5-phospho-D-ribosyl)imidazole-4-carboxamide  (cytoplasm)

5. Glutamine Phosphoribosyldiphosphate Amidotransferase (GLUPRT), EC 2.4.2.14
   L-glutamine + H2O + 5-Phospho-alpha-D-ribose 1-diphosphate → L-glutamate + Diphosphate + 5-Phospho-beta-D-ribosylamine  (cytoplasm)
   Genes: HPAG1_RS06270 or WP_000658923.1

6. phosphoribosylglycinamide synthetase (PRAGS), EC 6.3.4.13
   ATP + Glycine + 5-Phospho-beta-D-ribosylamine → ADP + N1-(5-Phospho-D-ribosyl)glycinamide + H+ + phosphate  (cytoplasm)
   Genes: 357544.13.1203.peg

7. phosphoribosylglycinamide formyltransferase, irreversible (GARFTi), EC 2.1.2.2
   10-Formyltetrahydrofolate + N1-(5-Phospho-D-ribosyl)glycinamide → N2-Formyl-N1-(5-phospho-D-ribosyl)glycinamide + H+ + 5,6,7,8-Tetrahydrofolate  (cytoplasm)

8. Phosphoribosylformylglycinamidine Synthase (PRFGS), EC 6.3.5.3
   ATP + N2-Formyl-N1-(5-phospho-D-ribosyl)glycinamide + L-glutamine + H2O → ADP + 2-(Formamido)-N1-(5-phospho-D-ribosyl)acetamidine + L-glutamate + H+ + phosphate  (cytoplasm)

9. phosphoribosylaminoimidazole synthase (PRAIS), EC 6.3.3.1
   ATP + 2-(Formamido)-N1-(5-phospho-D-ribosyl)acetamidine → ADP + 5-amino-1-(5-phospho-D-ribosyl)imidazole + 2 H+ + phosphate  (cytoplasm)
   Genes: 357544.13.1093_11.peg

10. Phosphoribosylaminoimidazole carboxylase (AIRC4), EC 4.1.1.21
   5-amino-1-(5-phospho-D-ribosyl)imidazole + ATP + Bicarbonate → 5-amino-1-(5-phospho-D-ribosyl)imidazole-4-carboxylate + ADP + H+ + phosphate  (cytoplasm)

11. phosphoribosylaminoimidazolesuccinocarboxamide synthase (PRASCSi), EC 6.3.2.6
   5-amino-1-(5-phospho-D-ribosyl)imidazole-4-carboxylate + L-aspartate + ATP → (S)-2-[5-Amino-1-(5-phospho-D-ribosyl)imidazole-4-carboxamido]succinate + ADP + H+ + phosphate  (cytoplasm)